ECOR55_model (tsuruubi/ECORMA): Fatty Acid Metabolism
Organism: an organism or community that the file does not name
3 reactions and 1 gene.
The model file names no subsystems; reactions are grouped by the subsystem or pathway that their identifiers have in BiGG, VMH, KEGG or MetaCyc, so a group may be only a fragment of its pathway.

- 2 trans 4 cis decadienoyl CoA + H+ + NADPH => Trans-Dec-2-enoyl-CoA + NADP+ in the cytosol. 2 4 dienoyl CoA reductase, encoded by ECOR55_cds_1120.
- Decanoate (n-C10:0) + 3 H+ + Malonyl CoA + 2 NADPH => CO2 + CoA + Dodecanoate (n-C12:0) + H2O + 2 NADP+ in the cytosol. Fatty acid synthase  n C120 (EC 2.3.1.85), no gene assigned.
- H2O + Phosphatidyl 1D myo inositol => 1,2-Diacyl-sn-glycerol (dihexadecanoyl, n-C16:0) + H+ + 1D-myo-Inositol 1-phosphate in the cytosol. PLCD, no gene assigned.